Cardiolipin Biosynthesis CL(i-16:0/i-16:0/21:0/24:0) (PW467001)

Organism: Homo sapiens
Category: Metabolic

Summary:
Cardiolipin (CL) is an important component of the inner mitochondrial membrane where it constitutes about 20% of the total lipid composition. It is essential for the optimal function of numerous enzymes that are involved in mitochondrial energy metabolism (Wikipedia). Cardiolipin biosynthesis occurs mainly in the mitochondria, but there also exists an alternative synthesis route for CDP-diacylglycerol that takes place in the endoplasmic reticulum. This second route may supplement this pathway. All membrane-localized enzymes are coloured dark green in the image. First, dihydroxyacetone phosphate (or glycerone phosphate) from glycolysis is used by the cytosolic enzyme glycerol-3-phosphate dehydrogenase [NAD(+)] to synthesize sn-glycerol 3-phosphate. Second, the mitochondrial outer membrane enzyme glycerol-3-phosphate acyltransferase esterifies an acyl-group to the sn-1 position of sn-glycerol 3-phosphate to form 1-acyl-sn-glycerol 3-phosphate (lysophosphatidic acid or LPA). Third, the enzyme 1-acyl-sn-glycerol-3-phosphate acyltransferase converts LPA into phosphatidic acid (PA or 1,2-diacyl-sn-glycerol 3-phosphate) by esterifying an acyl-group to the sn-2 position of the glycerol backbone. PA is then transferred to the inner mitochondrial membrane to continue cardiolipin synthesis. Fourth, magnesium-dependent phosphatidate cytidylyltransferase catalyzes the conversion of PA into CDP-diacylglycerol. Fifth, CDP-diacylglycerol--glycerol-3-phosphate 3-phosphatidyltransferase synthesizes phosphatidylglycerophosphate (PGP). Sixth, phosphatidylglycerophosphatase and protein-tyrosine phosphatase dephosphorylates PGP to form phosphatidylglycerol (PG). Last, cardiolipin synthase catalyzes the synthesis of cardiolipin by transferring a phosphatidyl group from a second CDP-diacylglycerol to PG. It requires a divalent metal cation cofactor.

Proteins:
Glycerol-3-phosphate dehydrogenase [NAD(+)], cytoplasmic (GPD1, P21695); 1-Acyl-sn-glycerol-3-phosphate acyltransferase epsilon (AGPAT5, Q9NUQ2); Phosphatidate cytidylyltransferase 2 (CDS2, O95674); CDP-diacylglycerol--glycerol-3-phosphate 3-phosphatidyltransferase, mitochondrial (PGS1, Q32NB8); Phosphatidylglycerophosphatase and protein-tyrosine phosphatase 1 (PTPMT1, Q8WUK0); Cardiolipin synthase (CRLS1, Q9UJA2); Glycerol-3-phosphate acyltransferase

Genes in the diagram:
GPAM

Metabolites:
CDP-DG(i-16:0/i-16:0); Coenzyme A; Cytidine monophosphate; Cytidine triphosphate; Dihydroxyacetone phosphate; Glycerol 3-phosphate; Hydrogen Ion; Isohexadecanoyl-CoA; NAD; NADH; PG(16:0/16:0); Phosphate; Pyrophosphate; Water

Reactions among these elements:
1. Dihydroxyacetone phosphate + NADH => Glycerol 3-phosphate + NAD; enzyme: Glycerol-3-phosphate dehydrogenase [NAD(+)], cytoplasmic (GPD1)

References:
PMID 16678169, PMID 21173190, PMID 22409430, PMID 18238778, PMID 16460752